D-galactose degradation I (Leloir pathway) in an organism or community that the file does not name
Subsystem of miBC2022_Anaerocaecibacter_muris_CLA_AA_M11-draft (thh32/MiMiC2), a genome-scale metabolic model of an organism or community that the file does not name. It holds 14 reactions and 4 genes.

- UDP-glucose <=> UDP-galactose in the cytosol. UDPglucose 4-epimerase (EC 5.1.3.2), encoded by NODE_3_length_262420_cov_459.859973_14001_12997.
- UDP-glucose + D-Galactose 1-phosphate <=> Glucose-1-phosphate + UDP-galactose in the cytosol. UDPglucose:alpha-D-galactose-1-phosphate uridylyltransferase (EC 2.7.7.12), encoded by NODE_3_length_262420_cov_459.859973_16604_15201.
- Glucose-1-phosphate <=> D-glucose-6-phosphate in the cytosol. alpha-D-Glucose 1-phosphate 1,6-phosphomutase (EC 5.4.2.2, 2.7.5.1), encoded by NODE_2_length_399085_cov_448.486211_287121_288575.
- Glucose-1-phosphate <=> beta-D-Glucose 6-phosphate in the cytosol. alpha-D-glucose 1,6-phosphomutase (EC 5.4.2.2, 2.7.5.1), encoded by NODE_2_length_399085_cov_448.486211_287121_288575.
- UDP-N-acetylglucosamine <=> UDP-N-acetyl-D-galactosamine in the cytosol. UDP-N-acetyl-D-glucosamine 4-epimerase (EC 5.1.3.2), encoded by NODE_3_length_262420_cov_459.859973_14001_12997.
- Ribose 1-phosphate <=> ribose-5-phosphate in the cytosol. D-Ribose 1,5-phosphomutase (EC 5.4.2.2, 2.7.5.1), encoded by NODE_2_length_399085_cov_448.486211_287121_288575.
- D-Glucose <=> beta-D-Glucose in the cytosol. D-glucose 1-epimerase (EC 5.1.3.3), no gene assigned.
- dTDPglucose <=> dTDP-galactose in the cytosol. dTDPglucose 4-epimerase (EC 5.1.3.2), encoded by NODE_3_length_262420_cov_459.859973_14001_12997.
- alpha-D-Hexose 1-phosphate <=> alpha-D-Hexose 6-phosphate in the cytosol. alpha-D-Hexose 1-phosphate 1,6-phosphomutase (EC 5.4.2.2, 2.7.5.1), encoded by NODE_2_length_399085_cov_448.486211_287121_288575.
- beta D-Galactose <=> Galactose in the cytosol. aldose-1-epimerase (EC 5.1.3.3), no gene assigned.
- ATP + Galactose => H+ + ADP + D-Galactose 1-phosphate in the cytosol. ATP:D-galactose 1-phosphotransferase (EC 2.7.1.6), encoded by NODE_3_length_262420_cov_459.859973_15127_14060.
- Ribose 1-phosphate <=> alpha-D-Ribose 5-phosphate in the cytosol. D-Ribose 1,5-phosphomutase (EC 5.4.2.2, 2.7.5.1), encoded by NODE_2_length_399085_cov_448.486211_287121_288575.
- ATP + beta D-Galactose => H+ + ADP + D-Galactose 1-phosphate in the cytosol. ATP:D-galactose 1-phosphotransferase (EC 2.7.1.6), encoded by NODE_3_length_262420_cov_459.859973_15127_14060.
- ATP + alpha-D-Galactose => H+ + ADP + D-Galactose 1-phosphate in the cytosol. ATP:D-galactose 1-phosphotransferase (EC 2.7.1.6), encoded by NODE_3_length_262420_cov_459.859973_15127_14060.